Phosphatidylcholine Biosynthesis PC(16:1(9Z)/18:3(9Z,12Z,15Z)) (SMP0080546, PW081562)

Organism: Bos taurus
Category: Metabolite Pathway / Metabolic
Propagated by homology from SMP0014342

Description
Phosphatidylcholines (PC) are a class of phospholipids that incorporate a phosphocholine headgroup into a diacylglycerol backbone. They are the most abundant phospholipid in eukaryotic cell membranes and has both structural and signalling roles. In eukaryotes, there exist two phosphatidylcholine biosynthesis pathways: the Kennedy pathway and the methylation pathway. The Kennedy pathway begins with the direct phosphorylation of free choline into phosphocholine followed by conversion into CDP-choline and subsequently phosphatidylcholine. It is the major synthesis route in animals. The methylation pathway involves the 3 successive methylations of phosphatidylethanolamine to form phosphatidylcholine. The first reaction of the Kennedy pathway involves the cytosol-localized enzyme choline/ethanolamine kinase catalyzing the conversion of choline into phosphocholine. Second, choline-phosphate cytidylyltransferase, localized to the endoplasmic reticulum membrane, catalyzes the conversion of phosphocholine to CDP-choline. Last, choline/ethanolaminephosphotransferase catalyzes phosphatidylcholine biosynthesis from CDP-choline. It requires either magnesium or manganese ions as cofactors. A parallel Kennedy pathway forms phosphatidylethanolamine from ethanolamine - the only difference being a different enzyme, ethanolamine-phosphate cytidylyltransferase, catalyzing the second step. Phosphatidylethanolamine is also synthesized from phosphatidylserine in the mitochondrial membrane by phosphatidylserine decarboxylase. Phosphatidylethanolamine funnels into the methylation pathway in which phosphatidylethanolamine N-methyltransferase (PEMT) then catalyzes three sequential N-methylation steps to convert phosphatidylethanolamine to phosphatidylcholine. PEMT uses S-adenosyl-L-methionine as a methyl donor.

Steps
1. PS(16:1(9Z)/18:3(9Z,12Z,15Z)) => PE(16:1(9Z)/18:3(9Z,12Z,15Z)) + Carbon dioxide; enzyme: Phosphatidylserine decarboxylase proenzyme, mitochondrial (PISD)
2. Transport: PE(16:1(9Z)/18:3(9Z,12Z,15Z)) [Mitochondrial Inner Membrane] => PE(16:1(9Z)/18:3(9Z,12Z,15Z)) [Mitochondrial membrane]
3. Transport: PE(16:1(9Z)/18:3(9Z,12Z,15Z)) [Endoplasmic Reticulum Membrane] => PE(16:1(9Z)/18:3(9Z,12Z,15Z)) [Mitochondrial membrane]
4. PE(16:1(9Z)/18:3(9Z,12Z,15Z)) + S-Adenosylmethionine => S-Adenosylhomocysteine + PE-NMe(16:1(9Z)/18:3(9Z,12Z,15Z)); enzyme: Phosphatidylethanolamine N-methyltransferase (PEMT)
5. PE-NMe(16:1(9Z)/18:3(9Z,12Z,15Z)) + S-Adenosylmethionine => S-Adenosylhomocysteine + PE-NMe2(16:1(9Z)/18:3(9Z,12Z,15Z)); enzyme: Phosphatidylethanolamine N-methyltransferase (PEMT); EC 2.1.1.71
6. PE-NMe2(16:1(9Z)/18:3(9Z,12Z,15Z)) + S-Adenosylmethionine => S-Adenosylhomocysteine + PC(16:1(9Z)/18:3(9Z,12Z,15Z)); enzyme: Phosphatidylethanolamine N-methyltransferase (PEMT); EC 2.1.1.71
7. Transport: PC(16:1(9Z)/18:3(9Z,12Z,15Z)) [Endoplasmic Reticulum Membrane] => PC(16:1(9Z)/18:3(9Z,12Z,15Z)) [Mitochondrial membrane]
8. Ethanolamine + Adenosine triphosphate => Adenosine diphosphate + Hydrogen Ion + O-Phosphoethanolamine; enzyme: Choline kinase alpha (CHKA); EC 2.7.1.82
9. Cytidine triphosphate + O-Phosphoethanolamine => CDP-Ethanolamine + Pyrophosphate; enzyme: Ethanolamine-phosphate cytidylyltransferase (PCYT2); EC 2.7.7.14
10. CDP-Ethanolamine + DG(16:1(9Z)/18:3(9Z,12Z,15Z)/0:0) => Cytidine monophosphate + PE(16:1(9Z)/18:3(9Z,12Z,15Z)); enzyme: Ethanolaminephosphotransferase 1 (SELENOI)
11. Choline + Adenosine triphosphate => Adenosine diphosphate + Phosphorylcholine; enzyme: Choline kinase alpha (CHKA)
12. Cytidine triphosphate + Phosphorylcholine => CDP-Choline + Pyrophosphate; enzyme: Ethanolamine-phosphate cytidylyltransferase (PCYT2); EC 2.7.7.15
13. DG(16:1(9Z)/18:3(9Z,12Z,15Z)/0:0) + CDP-Choline => Cytidine monophosphate + Hydrogen Ion + PC(16:1(9Z)/18:3(9Z,12Z,15Z)); enzyme: Ethanolaminephosphotransferase 1 (SELENOI)

Proteins
Phosphatidylethanolamine N-methyltransferase (PEMT, Q7YRH6); Phosphatidylserine decarboxylase proenzyme, mitochondrial (PISD, Q58DH2); Ethanolamine-phosphate cytidylyltransferase (PCYT2, Q5EA75); Choline kinase alpha (CHKA, F1MI39); Ethanolaminephosphotransferase 1 (SELENOI, Q17QM4)

Metabolites
Adenosine diphosphate; Adenosine triphosphate; CDP-Choline; CDP-Ethanolamine; Carbon dioxide; Choline; Cytidine monophosphate; Cytidine triphosphate; DG(16:1(9Z)/18:3(9Z,12Z,15Z)/0:0); Ethanolamine; Hydrogen Ion; O-Phosphoethanolamine; PC(16:1(9Z)/18:3(9Z,12Z,15Z)); PE(16:1(9Z)/18:3(9Z,12Z,15Z)); PE-NMe(16:1(9Z)/18:3(9Z,12Z,15Z)); PE-NMe2(16:1(9Z)/18:3(9Z,12Z,15Z)); PS(16:1(9Z)/18:3(9Z,12Z,15Z)); Phosphorylcholine; Pyrophosphate; S-Adenosylhomocysteine; S-Adenosylmethionine

References
PMID 16305752, PMID 19393038, PMID 6859873